One subsystem of Clostridium difficile 630 (csbl/Jenior_CdifficileGENRE_2021), a genome-scale metabolic model of Clostridioides difficile 630: 11 reactions and 4 genes.
The model file names no subsystems; reactions are grouped by the subsystem or pathway that their identifiers have in BiGG, VMH, KEGG or MetaCyc, so a group may be only a fragment of its pathway.

- CoA + H+ + hexadecanoyl-acp <-> Palmitoyl-CoA + ACP in the cytosol. [Acyl-carrier-protein] acetyltransferase, encoded by 272563_._8_._peg_._1240.
- H+ + Malonyl-CoA + ACP <-> CoA + Malonyl-acyl-carrierprotein- in the cytosol. Malonyl-CoA:[acyl-carrier-protein] S-malonyltransferase (EC 2.3.1.39, 2.3.1.85, 2.3.1.86), encoded by 272563_._8_._peg_._1240.
- Butyryl-ACP + Malonyl-acyl-carrierprotein- -> CO2 + 3-Oxohexanoyl-[acp] + ACP in the cytosol. butyryl-[acyl-carrier protein]:malonyl-[acyl-carrier-protein] C-acyltransferase (decarboxylating) (EC 2.3.1.179, 2.3.1.180, 2.3.1.41), encoded by 272563_._8_._peg_._1238 and 272563_._8_._peg_._1243.
- Acetyl-CoA + ACP <-> CoA + Acetyl-ACP in the cytosol. acetyl-CoA:[acyl-carrier-protein] S-acetyltransferase (EC 2.3.1.179, 2.3.1.180, 2.3.1.38), encoded by 272563_._8_._peg_._1238 and 272563_._8_._peg_._1243.
- Malonyl-acyl-carrierprotein- + Acetyl-ACP -> CO2 + Acetoacetyl-ACP + ACP in the cytosol. Acyl-[acyl-carrier-protein]:malonyl-[acyl-carrier-protein] C-acyltransferase (decarboxylating) (EC 2.3.1.179, 2.3.1.180, 2.3.1.41), encoded by 272563_._8_._peg_._1238 and 272563_._8_._peg_._1243.
- H+ + Hexanoyl-ACP + Malonyl-acyl-carrierprotein- -> CO2 + 3-oxooctanoyl-acp + ACP in the cytosol. hexanoyl-[acyl-carrier protein]:malonyl-[acyl-carrier-protein] C-acyltransferase (decarboxylating) (EC 2.3.1.179, 2.3.1.180, 2.3.1.41), encoded by 272563_._8_._peg_._1238 and 272563_._8_._peg_._1243.
- Decanoyl-ACP + Malonyl-acyl-carrierprotein- -> CO2 + 3-oxododecanoyl-acp + ACP in the cytosol. Decanoyl-[acyl-carrier protein]:malonyl-[acyl-carrier-protein] C-acyltransferase (decarboxylating) (EC 2.3.1.179, 2.3.1.180, 2.3.1.41), encoded by 272563_._8_._peg_._1238 and 272563_._8_._peg_._1243.
- Dodecanoyl-ACP + Malonyl-acyl-carrierprotein- -> CO2 + 3-oxotetradecanoyl-acp + ACP in the cytosol. dodecanoyl-[acyl-carrier-protein]:malonyl-[acyl-carrier-protein] C-acyltransferase (decarboxylating) (EC 2.3.1.179, 2.3.1.180, 2.3.1.41), encoded by 272563_._8_._peg_._1238 and 272563_._8_._peg_._1243.
- Myristoyl-ACP + Malonyl-acyl-carrierprotein- -> CO2 + 3-oxohexadecanoyl-acp + ACP in the cytosol. Tetradecanoyl-[acyl-carrier protein]:malonyl-[acyl-carrier-protein] C-acyltransferase (decarboxylating) (EC 2.3.1.179, 2.3.1.180, 2.3.1.41), encoded by 272563_._8_._peg_._1238 and 272563_._8_._peg_._1243.
- Octanoyl-ACP + Malonyl-acyl-carrierprotein- -> CO2 + 3-oxodecanoyl-acp + ACP in the cytosol. Octanoyl-[acyl-carrier protein]:malonyl-[acyl-carrier-protein] C-acyltransferase (decarboxylating) (EC 2.3.1.179, 2.3.1.180, 2.3.1.41), encoded by 272563_._8_._peg_._1238 and 272563_._8_._peg_._1243.
- ATP + CoA + Palmitate -> PPi + AMP + H+ + Palmitoyl-CoA in the cytosol. Palmitate:CoA ligase (AMP-forming) (EC 6.2.1.3), encoded by 272563_._8_._peg_._3114.

Genes: 272563_._8_._peg_._1238, 272563_._8_._peg_._1243, 272563_._8_._peg_._1240, 272563_._8_._peg_._3114

Subsystem: Fatty acid biosynthesis